AGORA2 Enterococcus faecium ERV1: Drug metabolism
Organism: Enterococcus faecium ERV1
4 reactions and 2 genes.

1. Chloramphenicol Microbiota nitroreduction
   Chloramphenicol + H+ + NADPH <-> H2O + NADP+ + Nitrosochloramphenicol  (cytosol)
   Genes: 1134819.3.1742.peg

2. Clonazepam Microbiota nitroreduction
   Clonazepam + 3 H+ + 3 NADPH <-> 7-Aminoclonazepam + 2 H2O + 3 NADP+  (cytosol)
   Genes: 1134819.3.1742.peg

3. Cytidine Deaminase (Gemcitabine)
   Gemcitabine + H2O + H+ -> 2,2-Difluorodeoxyuridine + Ammonium  (cytosol)
   Genes: 1134819.3.482.peg

4. Nitrazepam Microbiota nitroreduction
   3 H+ + 3 NADPH + Nitrazepam, Benzalin, Neozepam <-> 7-Amino Nitrozepam + 2 H2O + 3 NADP+  (cytosol)
   Genes: 1134819.3.1742.peg

Genes: 1134819.3.1742.peg, 1134819.3.482.peg